Flavonoid, isoflavonoid, and polyphenol metabolism in Helicobacter pylori GAM120Ai
Subsystem of AGORA2 Helicobacter pylori GAM120Ai, a genome-scale metabolic model of Helicobacter pylori GAM120Ai, version 2.01. It holds 12 reactions and 7 genes.
Reactions are grouped by the subsystem they have in other AGORA2 strains.

reaction | equation | compartment | EC | gene rule | PMID
hydroxycinnamoyl-CoA:anthocyanidin 3,5-diglucoside 5-O-glucoside-6-O-hydroxycinnamoyltransferase | Caffeoyl-CoA + Pelargonidin 3,5-di-beta-D-glucoside <-> CoA + H+ + Pelargonidin 3-glucoside 5-caffeoylglucoside | cytoplasm | - | HMPREF1401_RS10235 | -
hydroxycinnamoyl-CoA:anthocyanidin 3,5-diglucoside 5-O-glucoside-6-O-hydroxycinnamoyltransferase | Caffeoyl-CoA + Delphinidin 3,5-diglucoside <-> CoA + Delphinidin 3-glucoside 5-caffoyl-glucoside + H+ | cytoplasm | - | HMPREF1401_RS10235 | -
hydroxycinnamoyl-CoA:anthocyanidin 3,5-diglucoside 5-O-glucoside-6-O-hydroxycinnamoyltransferase | 4-coumaroyl-CoA(4-) + Pelargonidin 3,5-di-beta-D-glucoside <-> Pelargonidin 3-O-beta-D-glucoside 5-O-(6-coumaroyl-beta-D-glucoside) + CoA | cytoplasm | - | HMPREF1401_RS10235 | -
hydroxycinnamoyl-CoA:anthocyanidin 3,5-diglucoside 5-O-glucoside-6-O-hydroxycinnamoyltransferase | 4-coumaroyl-CoA(4-) + Delphinidin 3,5-diglucoside <-> Delphinidin 3-O-beta-D-glucoside 5-O-(6-coumaroyl-beta-D-glucoside) + CoA | cytoplasm | - | HMPREF1401_RS10235 | -
hydroxycinnamoyl-CoA:anthocyanidin 3,5-diglucoside 5-O-glucoside-6-O-hydroxycinnamoyltransferase | Caffeoyl-CoA + Cyanin <-> Cyanidin 3-glucoside 5-caffeoylglucoside + CoA + H+ | cytoplasm | - | HMPREF1401_RS10235 | -
hydroxycinnamoyl-CoA:anthocyanidin 3,5-diglucoside 5-O-glucoside-6-O-hydroxycinnamoyltransferase | 4-coumaroyl-CoA(4-) + Cyanin <-> Cyanidin 3-O-beta-D-glucoside 5-O-(6-coumaroyl-beta-D-glucoside) + CoA | cytoplasm | - | HMPREF1401_RS10235 | -
Malonyl-CoA:anthranilate N-malonyltransferase | anthranilate + Malonyl-CoA <-> CoA + N-Malonylanthranilate | cytoplasm | - | HMPREF1401_RS08815 | -
S-adenosyl-L-methionine:16-methoxy-2,3-dihydro-3-hydroxytabersonine N-methyltransferase | 16-Methoxy-2,3-dihydro-3-hydroxytabersonine + S-Adenosyl-L-methionine <-> S-Adenosyl-L-homocysteine + Deacetoxyvindoline + H+ | cytoplasm | - | HMPREF1401_RS06810 or WP_001938296.1 | -
S-Adenosyl-L-methionine:5,7,4-trihydroxyflavone 4-O-methyltransferase | S-Adenosyl-L-methionine + Apigenin <-> Acacetin + S-Adenosyl-L-homocysteine + H+ | cytoplasm | - | HMPREF1401_RS09020 | -
(R)-mandelate:NAD+ 2-oxidoreductase | NAD+ + (R)-Mandelate <-> Benzoylformate + H+ + NADH | cytoplasm | - | HMPREF1401_RS08970 or WP_001938651.1 | -
(R)-(+)-Citronellal:NAD+ Oxidoreductase | H2O + NAD+ + (R)-(+)-Citronellal <-> Citronellate + 2 H+ + NADH | cytoplasm | - | HMPREF1401_RS08970 or WP_001938651.1 | -
(S)-(-)-Citronellal:NAD+ Oxidoreductase | H2O + NAD+ + (S)-3,7-Dimethyloct-6-enal <-> Citronellate + 2 H+ + NADH | cytoplasm | - | HMPREF1401_RS08970 or WP_001938651.1 | -

Genes: HMPREF1401_RS10235, HMPREF1401_RS08815, HMPREF1401_RS06810, WP_001938296.1, HMPREF1401_RS08970, WP_001938651.1, HMPREF1401_RS09020